Cardiolipin Biosynthesis CL(i-15:0/16:0/20:0/i-20:0) (PW321593)

Organism: Mus musculus
Category: Metabolic
Propagated by homology from PW237731

Reactions among these elements:
1. Dihydroxyacetone phosphate + NADH => Glycerol 3-phosphate + NAD; catalysed by Glycerol-3-phosphate dehydrogenase [NAD(+)], cytoplasmic (Gpd1)
2. Isopentadecanoyl-CoA + Glycerol 3-phosphate => Coenzyme A + LysoPA(i-15:0/0:0); catalysed by Glycerol-3-phosphate acyltransferase

Proteins:
Glycerol-3-phosphate dehydrogenase [NAD(+)], cytoplasmic (Gpd1, P13707); Glycerol-3-phosphate dehydrogenase [NAD(+)], cytoplasmic (Gpd1, Q5DTS5); 1-Acyl-sn-glycerol-3-phosphate acyltransferase epsilon (Agpat5, Q9D1E8); 1-acyl-sn-glycerol-3-phosphate acyltransferase epsilon (Agpat5, Q8CGN6); Phosphatidate cytidylyltransferase 2 (Cds2, Q99L43); Phosphatidate cytidylyltransferase 2 (Cds2, Q6NSU1); CDP-diacylglycerol--glycerol-3-phosphate 3-phosphatidyltransferase, mitochondrial (Pgs1, Q8BHF7); CDP-diacylglycerol--glycerol-3-phosphate 3-phosphatidyltransferase, mitochondrial (Pgs1, Q8R4R7); Phosphatidylglycerophosphatase and protein-tyrosine phosphatase 1 (Ptpmt1, Q66GT5); Phosphatidylglycerophosphatase and protein-tyrosine phosphatase 1 (Ptpmt1, Q9D622); Glycerol-3-phosphate acyltransferase; Cardiolipin synthase

Genes in the diagram:
Gpam, Crls1

Metabolites:
Coenzyme A; Cytidine monophosphate; Cytidine triphosphate; Dihydroxyacetone phosphate; Glycerol 3-phosphate; Hydrogen Ion; Isopentadecanoyl-CoA; LysoPA(i-15:0/0:0); NAD; NADH; PA(i-15:0/16:0); PG(16:0/16:0); Phosphate; Pyrophosphate; Water

Description:
Cardiolipin (CL) is an important component of the inner mitochondrial membrane where it constitutes about 20% of the total lipid composition. It is essential for the optimal function of numerous enzymes that are involved in mitochondrial energy metabolism (Wikipedia). Cardiolipin biosynthesis occurs mainly in the mitochondria, but there also exists an alternative synthesis route for CDP-diacylglycerol that takes place in the endoplasmic reticulum. This second route may supplement this pathway. All membrane-localized enzymes are coloured dark green in the image. First, dihydroxyacetone phosphate (or glycerone phosphate) from glycolysis is used by the cytosolic enzyme glycerol-3-phosphate dehydrogenase [NAD(+)] to synthesize sn-glycerol 3-phosphate. Second, the mitochondrial outer membrane enzyme glycerol-3-phosphate acyltransferase esterifies an acyl-group to the sn-1 position of sn-glycerol 3-phosphate to form 1-acyl-sn-glycerol 3-phosphate (lysophosphatidic acid or LPA). Third, the enzyme 1-acyl-sn-glycerol-3-phosphate acyltransferase converts LPA into phosphatidic acid (PA or 1,2-diacyl-sn-glycerol 3-phosphate) by esterifying an acyl-group to the sn-2 position of the glycerol backbone. PA is then transferred to the inner mitochondrial membrane to continue cardiolipin synthesis. Fourth, magnesium-dependent phosphatidate cytidylyltransferase catalyzes the conversion of PA into CDP-diacylglycerol. Fifth, CDP-diacylglycerol--glycerol-3-phosphate 3-phosphatidyltransferase synthesizes phosphatidylglycerophosphate (PGP). Sixth, phosphatidylglycerophosphatase and protein-tyrosine phosphatase dephosphorylates PGP to form phosphatidylglycerol (PG). Last, cardiolipin synthase catalyzes the synthesis of cardiolipin by transferring a phosphatidyl group from a second CDP-diacylglycerol to PG. It requires a divalent metal cation cofactor.